One subsystem of 29348.0 (lanl/friendlyNets), a genome-scale metabolic model of Thomasclavelia spiroformis: 6 reactions and 5 genes.
The model file names no subsystems; reactions are grouped by the subsystem or pathway that their identifiers have in BiGG, VMH, KEGG or MetaCyc, so a group may be only a fragment of its pathway.

reaction | equation | compartment | EC | gene rule | PMID
(S)-malate:NAD+ oxidoreductase | L-Malate + NAD <-> NADH + Oxaloacetate + H+ | cytosol | 1.1.1.299, 1.1.1.37 | WP_087258420.1 | -
acetyl-CoA:oxaloacetate C-acetyltransferase (thioester-hydrolysing) | H2O + Acetyl-CoA + Oxaloacetate -> CoA + H+ + Citrate | cytosol | 2.3.3.1, 2.3.3.16, 2.3.3.3 | WP_117604826.1 | -
citrate hydro-lyase (cis-aconitate-forming) | Citrate <-> H2O + cis-Aconitate | cytosol | 4.2.1.3, 4.2.1.4 | WP_117605070.1 | -
isocitrate hydro-lyase (cis-aconitate-forming) | Isocitrate <-> cis-Aconitate + H2O | cytosol | 4.2.1.3 | WP_117605070.1 | -
(S)-malate hydro-lyase (fumarate-forming) | L-Malate <-> H2O + Fumarate | cytosol | 4.2.1.2 | WP_117604747.1 or WP_117604746.1 | -
Succinate:CoA ligase (ADP-forming) | ATP + CoA + Succinate -> ADP + Phosphate + Succinyl-CoA | cytosol | 6.2.1.5 | - | -

Subsystem: Citrate cycle (TCA cycle)